One subsystem of 1403338.3 (emmamglass/Bacterial_Pathogens_GENRE_Database), a genome-scale metabolic model of Porphyromonas gingivalis A7A1-28: 7 reactions and 7 genes.
The model file names no subsystems; reactions are grouped by the subsystem or pathway that their identifiers have in BiGG, VMH, KEGG or MetaCyc, so a group may be only a fragment of its pathway.
The model names genes by KEGG entries, such as pgn:PGN_1721. These are probably homologs, not this organism's own genes.

reaction | equation | compartment | EC | gene rule | PMID
6-Carboxyhexanoyl-Coa:L-Alanine C-Carboxyhexanoyltransferase (Decarboxylating) | Pimeloyl-CoA + L-Alanine + H+ <-> 8-Amino-7-oxononanoate + CoA + CO2 | cytosol | 2.3.1.47 | pgn:PGN_1721 or pgn:PGN_0938 | -
7,8-diaminonanoate transaminase | S-Adenosyl-L-methionine + 8-Amino-7-oxononanoate <-> S-Adenosyl-4-methylthio-2-oxobutanoate + 7-8-Diaminononanoate | cytosol | 2.6.1.62 | pgt:PGTDC60_1338 | -
7,8-Diaminononanoate:carbon-dioxide cyclo-ligase | CO2 + 7-8-Diaminononanoate + ATP -> Dethiobiotin + ADP + Phosphate + 3 H+ | cytosol | 6.3.3.3 | pgi:PG_2053 | -
Biotin:CoA ligase (AMP-forming) | BIOT + ATP -> Biotinyl-5-AMP + PPi | cytosol | 6.2.1.11, 6.3.4.10, 6.3.4.11 | pgt:PGTDC60_0700 | -
Biotinyl-5'-AMP:apo-[carboxylase] ligase (AMP-forming) | Apo-[carboxylase] + Biotinyl-5-AMP <-> Holo-[carboxylase] + AMP + 2 H+ | cytosol | 6.3.4.10, 6.3.4.11, 6.3.4.15 | pgt:PGTDC60_0700 | -
S-Adenosyl-L-Methionine:Malonyl-Coa O-Methyltransferase | S-Adenosyl-L-methionine + Malonyl-CoA <-> Malonyl-CoA methyl ester + S-Adenosyl-homocysteine | cytosol | 2.1.1.197 | pgt:PGTDC60_0654 | -
Pimelyl-[Acyl-Carrier Protein] Methyl Ester Hydrolase | O-[S-(6-methoxycarbonylhexanoyl)pantetheine-4'-phosphoryl]-L-serine(1-) residue + H2O <-> 7-Hydroxy-7-oxoheptanoyl-[acyl-carrier protein] + Methanol | cytosol | 3.1.1.85 | pgi:PG_1618 | -

Subsystem: Biotin metabolism